Lactobacillus sanfranciscensis TMW 1.1304 (Tjmoutinho/Lactobacillus): Propanoate metabolism
Organism: Fructilactobacillus sanfranciscensis TMW 1.1304
6 reactions and 7 genes.
The model file names no subsystems; reactions are grouped by the subsystem or pathway that their identifiers have in BiGG, VMH, KEGG or MetaCyc, so a group may be only a fragment of its pathway.

reaction | equation | compartment | EC | gene rule | PMID
rxn00678_c: (S)-2-Methyl-3-oxopropanoyl-CoA:pyruvate carboxyltransferase | Pyruvate + D-methylmalonyl-CoA <=> Oxaloacetate + Propionyl-CoA | cytosol | 2.1.3.1 | 714313_._3_._peg_._568 | -
rxn00258_c: Malonyl-CoA:pyruvate carboxytransferase | Pyruvate + Malonyl-CoA <=> Acetyl-CoA + Oxaloacetate | cytosol | 2.1.3.1 | 714313_._3_._peg_._568 | -
rxn00670_c: propanoyl-CoA:phosphate propanoyltransferase | Phosphate + Propionyl-CoA <=> CoA + Propionyl phosphate | cytosol | 2.3.1.-, 2.3.1.222, 2.3.1.8 | 714313_._3_._peg_._517 | -
rxn00985_c: ATP:propanoate phosphotransferase | ATP + Propionate <=> ADP + Propionyl phosphate | cytosol | 2.7.2.1, 2.7.2.15 | 714313_._3_._peg_._855 | -
rxn00532_c: 3-oxopropanoate:NADP+ oxidoreductase (CoA-malonylating) | NADP + CoA + 3-Oxopropanoate <=> NADPH + H+ + Malonyl-CoA | cytosol | 1.2.1.-, 1.2.1.18, 1.2.1.75 | 714313_._3_._peg_._50 | -
rxn00741_c: 2-Hydroxybutyrate:NAD+ oxidoreductase | NAD + 2-Hydroxybutyrate <=> NADH + H+ + 2-Oxobutyrate | cytosol | 1.1.1.27 | 714313_._3_._peg_._1120 or 714313_._3_._peg_._1281 or 714313_._3_._peg_._447 | -

Genes: 714313_._3_._peg_._568, 714313_._3_._peg_._50, 714313_._3_._peg_._517, 714313_._3_._peg_._855, 714313_._3_._peg_._1120, 714313_._3_._peg_._1281, 714313_._3_._peg_._447